Phosphatidylethanolamine Biosynthesis PE(22:0/5-iso PGF2VI) (SMP0127570, PW129189)

Organism: Homo sapiens
Category: Metabolite Pathway / Metabolic

Summary:
Phosphatidylethanolamines (PE) are a class of phospholipids that incorporate a phosphoric acid headgroup into a diacylglycerol backbone. They are the second most abundant phospholipid in eukaryotic cell membranes, and contrary to phosphatidylcholine, it is concentrated with phosphatidylserine in the cell membrane's inner leaflet. In Homo sapiens, there exist two phosphatidylethanolamine biosynthesis pathways. In the visualization, all enzymes that are dark green in colour are membrane-localized. The first pathway synthesizes phosphatidylethanolamine from ethanolamine via the Kennedy pathway. First, the cytosol-localized enzyme choline/ethanolamine kinase catalyzes the conversion of choline into phosphocholine. Second, choline-phosphate cytidylyltransferase, localized to the endoplasmic reticulum membrane, catalyzes the conversion of phosphocholine to CDP-choline. Last, choline/ethanolaminephosphotransferase catalyzes phosphatidylcholine biosynthesis from CDP-choline. It requires either magnesium or manganese ions as cofactors. Phosphatidylethanolamine is also synthesized from phosphatidylserine at the mitochondrial inner membrane by phosphatidylserine decarboxylase. Phosphatidylserine, itself, is synthesized using a base-exchange reaction with phosphatidylcholine. This reaction is catalyzed by phosphatidylserine synthase which is located in the endoplasmic reticulum membrane.

Reactions among these elements:
1. Ethanolamine + Adenosine triphosphate => O-Phosphoethanolamine + Adenosine diphosphate + Hydrogen Ion; catalysed by Choline/ethanolamine kinase (CHKA)
2. Cytidine triphosphate + O-Phosphoethanolamine => Pyrophosphate + CDP-ethanolamine; catalysed by Ethanolamine-phosphate cytidylyltransferase (PCYT2)

Proteins:
Choline/ethanolamine kinase (CHKB, Q9Y259); Ethanolamine-phosphate cytidylyltransferase (PCYT2, Q99447); PhosphatidylSerine SYnthase; Choline/EthanolaminePhosphoTransferase

Genes in the diagram:
CHKA, PTDSS1, PISD, CEPT1

Metabolites:
Adenosine diphosphate; Adenosine triphosphate; Carbon dioxide; CDP-ethanolamine; Choline; Cytidine monophosphate; Cytidine triphosphate; Ethanolamine; Hydrogen Ion; L-Serine; O-Phosphoethanolamine; Phosphatidylcholine; Pyrophosphate

References:
PMID 22791820, PMID 10893425, PMID 19915674, PMID 1618328, PMID 16554811, PMID 15489334, PMID 9083101, PMID 14702039